. (ModelSEED/MicrobiomeNotebooks): Glyoxylate and dicarboxylate metabolism
Organism: Olsenella uli DSM 7084
5 reactions and 5 genes.
The model file names no subsystems; reactions are grouped by the subsystem or pathway that their identifiers have in BiGG, VMH, KEGG or MetaCyc, so a group may be only a fragment of its pathway.

1. (R)-Glycerate:NAD+ oxidoreductase, EC 1.1.1.60
   NAD + Glycerate <=> NADH + H+ + Tartronate semialdehyde  (cytosol)
   Genes: JJBAFO_05835

2. (R)-Glycerate:NADP+ oxidoreductase, EC 1.1.1.60
   NADP + Glycerate <=> NADPH + H+ + Tartronate semialdehyde  (cytosol)
   Genes: JJBAFO_05835

3. 4-hydroxy-2-oxoglutarate glyoxylate-lyase (pyruvate-forming), EC 4.1.3.16, 4.1.3.42
   4-Hydroxy-2-oxoglutarate <=> Pyruvate + Glyoxalate  (cytosol)
   Genes: (JJBAFO_03925 or JJBAFO_08490) and (JJBAFO_03925 or JJBAFO_08490)

4. 2-Phosphoglycolate phosphohydrolase, EC 3.1.3.18
   H2O + 2-Phosphoglycolate => Phosphate + Glycolate  (cytosol)
   Genes: JJBAFO_00360 or JJBAFO_06115

5. glycolaldehyde:NAD+ oxidoreductase, EC 1.2.1.21
   H2O + NAD + Glycolaldehyde => NADH + 2 H+ + Glycolate  (cytosol)